# De Novo Triacylglycerol Biosynthesis TG(8:0/i-16:0/i-19:0) (SMP0103022, PW104062)

Organism: Mus musculus
Category: Metabolic
Propagated by homology from PW038560

## Summary
A triglyceride (TG, triacylglycerol, TAG, or triacylglyceride) is an ester derived from glycerol and three fatty acids. Triglycerides are the main constituents of body fat in humans and other animals, as well as vegetable fat. They are also present in the blood to enable the bidirectional transference of adipose fat and blood glucose from the liver, and are a major component of human skin oils (Wikipedia). De novo biosynthesis of triglycerides is also known as the phosphatidic acid pathway, and it is mainly associated with the liver and adipose tissue. All membrane-localized enzymes are coloured dark green in the image. First, dihydroxyacetone phosphate (or glycerone phosphate) from glycolysis is used by the cytosolic enzyme glycerol-3-phosphate dehydrogenase [NAD(+)] to synthesize sn-glycerol 3-phosphate. Second, the mitochondrial outer membrane enzyme glycerol-3-phosphate acyltransferase esterifies an acyl-group to the sn-1 position of sn-glycerol 3-phosphate to form 1-acyl-sn-glycerol 3-phosphate (lysophosphatidic acid or LPA). The next three steps are localized to the endoplasmic reticulum membrane. The enzyme 1-acyl-sn-glycerol-3-phosphate acyltransferase converts LPA into phosphatidic acid (1,2-diacyl-sn-glycerol 3-phosphate) by esterifying an acyl-group to the sn-2 position of the glycerol backbone. Next, magnesium-dependent phosphatidate phosphatase catalyzes the conversion of phosphatidic acid into diacylglycerol. Last, the enzyme diacylglycerol O-acyltransferase synthesizes triacylglycerol from diacylglycerol and a fatty acyl-CoA.

## Steps
1. NADH + Dihydroxyacetone phosphate + Hydrogen Ion => NAD + Glycerol 3-phosphate; enzyme: Glycerol-3-phosphate dehydrogenase [NAD(+)], cytoplasmic (Gpd1)
2. Octanoyl-CoA + Glycerol 3-phosphate => Coenzyme A + LPA(8:0/0:0); enzyme: Glycerol-3-phosphate acyltransferase 1, mitochondrial (Gpam)
3. Transport: LPA(8:0/0:0) [Mitochondrial Outer Membrane] => LPA(8:0/0:0) [Endoplasmic Reticulum Membrane]
4. LPA(8:0/0:0) + Isohexadecanoyl-CoA => Coenzyme A + PA(8:0/i-16:0); enzyme: 1-acyl-sn-glycerol-3-phosphate acyltransferase beta (Agpat2)
5. Water + PA(8:0/i-16:0) => DG(8:0/i-16:0/0:0) + Phosphate; enzyme: Phosphatidate phosphatase LPIN1 (Lpin1)
6. DG(8:0/i-16:0/0:0) + Isononadecanoyl-CoA => Coenzyme A + TG(8:0/i-16:0/i-19:0); enzyme: Diacylglycerol O-acyltransferase 1 (Dgat1)

## Linked pathways
Glycolysis via Dihydroxyacetone phosphate

## Proteins
Diacylglycerol O-acyltransferase 1 (Dgat1, Q9Z2A7); Glycerol-3-phosphate acyltransferase 1, mitochondrial (Gpam, Q61586); Phosphatidate phosphatase LPIN1 (Lpin1, Q91ZP3); 1-acyl-sn-glycerol-3-phosphate acyltransferase beta (Agpat2, Q8K3K7); Glycerol-3-phosphate dehydrogenase [NAD(+)], cytoplasmic (Gpd1, P13707)

## Metabolites
Coenzyme A; DG(8:0/i-16:0/0:0); Dihydroxyacetone phosphate; Glycerol 3-phosphate; Hydrogen Ion; Isohexadecanoyl-CoA; Isononadecanoyl-CoA; LPA(8:0/0:0); NAD; NADH; Octanoyl-CoA; PA(8:0/i-16:0); Phosphate; TG(8:0/i-16:0/i-19:0); Water

## References
PMID 8944226